Pathway: beta-Lactam resistance - Francisella tularensis subsp. tularensis TI0902
KEGG pathway ftt01501
Organism: Francisella tularensis subsp. tularensis TI0902 (Prokaryotes > Bacteria > other Gammaproteobacteria > Francisella)
Genes are placed on KEGG's reference pathway by orthology. The organism may not use every step.
Class: Human Diseases > Drug resistance: antimicrobial

Interactions and regulation (reference wiring, genes placed by orthology)
- Key: -> activation, -| inhibition, => induced expression, =| repressed expression, --- binding, -+- dissociation, ..> indirect effect, -/- lost interaction, ... state change.
- blaA/FTV_0571 [penP] -| beta-Lactam antibiotics
- beta-Lactam antibiotics -| ftsI; the complex of acrB + FTV_0098 [acrA] + tolC/FTV_1204 [oprM]
- beta-Lactam antibiotics -> ampG; oppA/oppD/oppF (indirect effect)
- oppA/oppD/oppF -> FTV_0882 [nagZ] (indirect effect)
- ampG -> FTV_0882 [nagZ] (indirect effect)

Genes
- ampG (FTV_0066): AmpG permease [K08218]
- FTV_0882: Beta-hexosaminidase [K01207; EC 3.2.1.52]
- oppA (FTV_0114): Oligopeptide ABC transporter periplasmic oligopeptide-binding protein OppA [K15580]
- oppD (FTV_0117): Oligopeptide transport ATP-binding protein OppD [K15583]
- oppF (FTV_0118): Oligopeptide transport ATP-binding protein OppF [K10823]
- FTV_0571: Beta-lactamase [K17836; EC 3.5.2.6]
- blaA (FTV_0640): Beta-lactamase [K17836; EC 3.5.2.6]
- FTV_0098: putative Co Zn Cd efflux system membrane fusion protein [K03585]
- acrB (FTV_0097): RND multidrug efflux transporter [K18138]
- FTV_1204: Outer membrane component of tripartite multidrug resistance system [K18139]
- tolC (FTV_1642): Outer membrane protein TolC [K12340]
- ftsI (FTV_0655): Cell division protein FtsI (Peptidoglycan synthetase) [K03587; EC 3.4.16.4]
